Cardiolipin Biosynthesis CL(14:0(3-OH)/16:1(9Z)/14:0(3-OH)/16:1(9Z)) (SMP0669152)

Organism: Escherichia coli (strain SMS-3-5 / SECEC)
Category: Metabolite Pathway / Metabolic
Propagated by homology from SMP0641396

Summary:
Phospholipids are membrane components in E. coli. The major phospholipids of E. coli are phosphatidylethanolamine, phosphatidylglycerol, and cardiolipin. All phospholipids contain sn-glycerol-3-phosphate esterified with fatty acids at the sn-1 and sn-2 positions. The reaction starts from a glycerone phosphate (dihydroxyacetone phosphate) produced in glycolysis. The glycerone phosphate is transformed into an sn-glycerol 3-phosphate (glycerol 3 phosphate) by NADPH-driven glycerol-3-phosphate dehydrogenase. sn-Glycerol 3-phosphate is transformed to a 1-acyl-sn-glycerol 3-phosphate (lysophosphatidic acid). This can be achieved by an sn-glycerol-3-phosphate acyltransferase that interacts either with a long-chain acyl-CoA or with an acyl-[acp]. The 1-acyl-sn-glycerol 3-phosphate is transformed into a 1,2-diacyl-sn-glycerol 3-phosphate (phosphatidic acid) through a 1-acylglycerol-3-phosphate O-acyltransferase. This compound is then converted into a CPD-diacylglycerol through a CTP phosphatidate cytididyltransferase. CPD-diacylglycerol can be transformed either into an L-1-phosphatidylserine or an L-1-phosphatidylglycerol-phosphate through a phosphatidylserine synthase or a phosphatidylglycerophosphate synthase, respectively. The L-1-phosphatidylserine transforms into L-1-phosphatidylethanolamine through a phosphatidylserine decarboxylase. On the other hand, L-1-phosphatidylglycerol-phosphate gets transformed into an L-1-phosphatidyl-glycerol through a phosphatidylglycerophosphatase. These 2 products combine to produce a cardiolipin and an ethanolamine. The L-1 phosphatidyl-glycerol can also interact with cardiolipin synthase resulting in a glycerol and a cardiolipin.

References:
PMID 18708504